Vitamin B12 and protoheme metabolism in an organism or community that the file does not name
Subsystem of P1_C12 (Mvgnu/glyclact), a genome-scale metabolic model of an organism or community that the file does not name. It holds 3 reactions and 1 gene.
The model file names no subsystems; reactions are grouped by the subsystem or pathway that their identifiers have in BiGG, VMH, KEGG or MetaCyc, so a group may be only a fragment of its pathway.

reaction | equation | compartment | EC | gene rule | PMID
GDOCBIK | Adenosyl cobinamide + GTP <=> Adenosyl cobinamide phosphate + GDP + H+ | cytosol | - | - | -
SAMU3 | S-Adenosyl-L-methionine + 7 H+ + Uroporphyrinogen III => S-Adenosyl-L-homocysteine + Precorrin-1 | cytosol | - | FDLLJNEI_00070 | -
ALMPC | S-Adenosyl-L-methionine + Precorrin-1 => S-Adenosyl-L-homocysteine + Dihydrosirohydrochlorin + 8 H+ | cytosol | - | FDLLJNEI_00070 | -